Arginine and proline metabolism in Sulfolobus islandicus (strain L.D.8.5 / Lassen #2)
Subsystem of Path2Models BMID000000140850, a genome-scale metabolic model of Sulfolobus islandicus (strain L.D.8.5 / Lassen #2). It holds 40 reactions and 56 genes.
The model assigns no subsystems; reactions are grouped by the KEGG pathway of their KEGG reaction, so a group may be only a fragment of its pathway. Arrows are two-way because the pipeline did not curate directions.

- H(+) + L-glutamine zwitterion + ADP + phosphate ⇌ NH4(+) + ATP + L-glutamate in the intracellular. L-Glutamate:ammonia ligase (ADP-forming) (EC 6.3.1.2), encoded by LD85_0237 or LD85_1994 or LD85_3075 or MetaCyc_GHS5_238_MONOMER or MetaCyc_GHS5_1992_MONOMER or MetaCyc_GHS5_3073_MONOMER.
- H2O + NAD(+) + L-glutamate ⇌ H(+) + NADH(2-) + NH4(+) + 2-oxoglutarate in the intracellular. L-glutamate:NAD+ oxidoreductase (deaminating) (EC 1.4.1.2, 1.4.1.3, 1.4.1.4), encoded by LD85_0749 or LD85_0869 or LD85_1437.
- H2O + NADP(+) + L-glutamate ⇌ H(+) + NH4(+) + 2-oxoglutarate + NADPH in the intracellular. L-Glutamate:NADP+ oxidoreductase (deaminating) (EC 1.4.1.13, 1.4.1.2, 1.4.1.3, 1.4.1.4), encoded by LD85_0749 or LD85_0869 or LD85_1437 or MetaCyc_GHS5_1652_MONOMER.
- 2-oxoglutarate + N(2)-acetyl-L-ornithine zwitterion ⇌ 2-acetamido-5-oxopentanoate + L-glutamate in the intracellular. N2-Acetyl-L-ornithine:2-oxoglutarate aminotransferase (EC 2.6.1.11), encoded by LD85_2240.
- H(+) + N-acetyl-L-gamma-glutamyl phosphate(3-) + NADPH ⇌ 2-acetamido-5-oxopentanoate + NADP(+) + phosphate in the intracellular. N-acetyl-L-glutamate-5-semialdehyde:NADP+ 5-oxidoreductase (phosphrylating) (EC 1.2.1.38), encoded by LD85_2245 or MetaCyc_GHS5_2254_MONOMER.
- 2 H2O + (S)-1-pyrroline-5-carboxylate + NADP(+) ⇌ H(+) + NADPH + L-glutamate in the intracellular. (S)-1-pyrroline-5-carboxylate:NADP+ oxidoreductase (EC 1.5.1.12), encoded by LD85_0429.
- 2 H2O + (S)-1-pyrroline-5-carboxylate + NAD(+) ⇌ H(+) + NADH(2-) + L-glutamate in the intracellular. (S)-1-pyrroline-5-carboxylate:NAD+ oxidoreductase (EC 1.5.1.-, 1.5.1.12), encoded by LD85_0429.
- 2-oxoglutarate + 4-hydroxy-L-glutamate(1-) ⇌ L-glutamate + D-4-hydroxy-2-oxoglutarate in the intracellular. L-erythro-4-hydroxyglutamate:2-oxoglutarate aminotransferase (EC 2.6.1.1, 2.6.1.23), encoded by LD85_1437.
- 4-hydroxy-L-glutamate(1-) + oxaloacetate ⇌ D-4-hydroxy-2-oxoglutarate + D-aspartate(1-) in the intracellular. D-Aspartate:2-oxoglutarate aminotransferase (EC 2.6.1.21), encoded by LD85_1437.
- H2O + L-glutamic 5-semialdehyde zwitterion + NAD(+) ⇌ 2 H(+) + NADH(2-) + L-glutamate in the intracellular. L-Glutamate 5-semialdehyde:NAD+ oxidoreductase (EC 1.5.1.12), encoded by LD85_0429.
- H2O + L-glutamine zwitterion ⇌ NH4(+) + L-glutamate in the intracellular. L-Glutamine amidohydrolase (EC 1.4.1.13, 1.4.7.1, 3.5.1.2, 3.5.1.38, 4.3.3.6, 6.3.5.4, 6.3.5.5), encoded by LD85_0237 or LD85_1994 or LD85_3075 or MetaCyc_GHS5_261_MONOMER or MetaCyc_GHS5_1652_MONOMER or MetaCyc_GHS5_1690_MONOMER or MetaCyc_GHS5_1691_MONOMER.
- ATP + L-glutamate ⇌ L-gamma-glutamyl phosphate(2-) + ADP in the intracellular. ATP:L-glutamate 5-phosphotransferase (EC 2.7.2.11), encoded by MetaCyc_GHS5_2335_MONOMER.
- H2O + 4-guanidiniumylbutanamide(1+) ⇌ 4-guanidinobutanoic acid zwitterion + NH4(+) in the intracellular. 4-Guanidinobutanamide amidohydrolase (EC 3.5.1.4), encoded by LD85_0360 or MetaCyc_GHS5_1482_MONOMER.
- H2O + L-argininium(1+) ⇌ NH4(+) + L-citrulline zwitterion in the intracellular. L-Arginine iminohydrolase (EC 3.5.3.15, 3.5.3.6), encoded by LD85_1203 or LD85_1814.
- H(+) + diphosphate(3-) + AMP + (N(omega)-L-arginino)succinate(1-) ⇌ L-citrulline zwitterion + ATP + L-aspartate(1-) in the intracellular. L-Citrulline:L-aspartate ligase (AMP-forming) (EC 6.3.4.5), encoded by LD85_1703 or MetaCyc_GHS5_1693_MONOMER.
- H(+) + L-citrulline zwitterion + phosphate ⇌ L-ornithinium(1+) + carbamoyl phosphate(2-) in the intracellular. Carbamoyl-phosphate:L-ornithine carbamoyltransferase (EC 2.1.3.3), encoded by LD85_1457 or MetaCyc_GHS5_1437_MONOMER.
- L-ornithinium(1+) ⇌ L-proline + NH4(+) in the intracellular. L-ornithine ammonia-lyase (cyclizing; L-proline-forming) (EC 4.3.1.12), encoded by LD85_1983.
- H(+) + creatinine + H2O ⇌ NH4(+) + N-methylhydantoin in the intracellular. Creatinine iminohydrolase (EC 3.5.4.1, 3.5.4.21), encoded by LD85_2862.
- 2 H(+) + N-carbamoylsarcosinate + ADP + phosphate ⇌ N-methylhydantoin + 2 H2O + ATP in the intracellular. N-Methylimidazolidine-2,4-dione amidohydrolase (ATP-hydrolysing) (EC 3.5.2.14), encoded by LD85_0589 or LD85_0590 or LD85_2722 or LD85_2723.
- 2 H(+) + carbamoyl phosphate(2-) + ADP ⇌ CO(2) + NH4(+) + ATP in the intracellular. ATP:carbamate phosphotransferase (EC 2.7.2.2), no gene assigned.
- H(+) + S-adenosyl-L-methionine ⇌ CO(2) + S-adenosylmethioninaminium in the intracellular. S-adenosyl-L-methionine carboxy-lyase [(5-deoxy-5-adenosyl)(3-aminopropyl)methylsulfonium-forming] (EC 4.1.1.50), encoded by LD85_1753 or LD85_1796 or MetaCyc_GHS5_1743_MONOMER or MetaCyc_GHS5_1787_MONOMER.
- H(+) + spermidine(3+) + 5'-S-methyl-5'-thioadenosine ⇌ putrescine + S-adenosylmethioninaminium in the intracellular. S-adenosylmethioninamine:putrescine 3-aminopropyltransferase (EC 2.5.1.16), encoded by LD85_1590 or MetaCyc_GHS5_1575_MONOMER.
- H(+) + 5'-S-methyl-5'-thioadenosine + spermine(4+) ⇌ spermidine(3+) + S-adenosylmethioninaminium in the intracellular. S-adenosylmethioninamine:spermidine 3-aminopropyltransferase (EC 2.5.1.16, 2.5.1.22), encoded by LD85_1590 or MetaCyc_GHS5_1575_MONOMER.
- H2O + agmatinium(2+) ⇌ urea + putrescine in the intracellular. Agmatine amidinohydrolase (EC 3.5.3.11), encoded by LD85_1919 or LD85_2903 or MetaCyc_GHS5_1914_MONOMER or MetaCyc_GHS5_2902_MONOMER.
- H2O + L-argininium(1+) ⇌ L-ornithinium(1+) + urea in the intracellular. L-Arginine amidinohydrolase (EC 3.5.3.1), encoded by MetaCyc_GHS5_694_MONOMER.
- 3 H(+) + carbamoyl phosphate(2-) + 2 ADP + phosphate ⇌ CO(2) + NH4(+) + H2O + 2 ATP in the intracellular. Carbon-dioxide:ammonia ligase (ADP-forming,carbamate-phosphorylating) (EC 6.3.4.16), encoded by MetaCyc_GHS5_1690_MONOMER or MetaCyc_GHS5_1691_MONOMER.
- H2O + a peptide ⇌ L-proline + a peptide in the intracellular. R00135 (EC 3.4.11.5), encoded by LD85_2521.
- 4 H2O + 2 L-citrulline zwitterion + 2 nitric oxide + 3 NADP(+) ⇌ H(+) + 4 dioxygen + 3 NADPH + 2 L-argininium(1+) in the intracellular. L-Arginine,NADPH:oxygen oxidoreductase (nitric-oxide-forming) (EC 1.14.13.165, 1.14.13.39), encoded by LD85_1203 or LD85_1814 or MetaCyc_GHS5_2498_MONOMER.
- L-argininium(1+) + fumarate(2-) ⇌ (N(omega)-L-arginino)succinate(1-) in the intracellular. 2-(Nomega-L-arginino)succinate arginine-lyase (fumarate-forming) (EC 4.3.2.1), encoded by LD85_1702 or MetaCyc_GHS5_1692_MONOMER.
- H(+) + dioxygen + NADPH + L-argininium(1+) ⇌ H(+) + N(omega)-hydroxyarginine + H2O + NADP(+) in the intracellular. L-Arginine,NADPH:oxygen oxidoreductase (N-(omega)-hydroxyarginine-forming) (EC 1.14.13.165, 1.14.13.39), encoded by MetaCyc_GHS5_2498_MONOMER.
- 2 H2O + NADP(+) + 1-pyrroline-3-hydroxy-5-carboxylate ⇌ H(+) + 4-hydroxy-L-glutamate(1-) + NADPH in the intracellular. L-1-Pyrroline-3-hydroxy-5-carboxylate:NADP+ oxidoreductase (EC 1.5.1.12), encoded by LD85_0429.
- 2 H2O + NAD(+) + 1-pyrroline-3-hydroxy-5-carboxylate ⇌ H(+) + NADH(2-) + 4-hydroxy-L-glutamate(1-) in the intracellular. L-1-Pyrroline-3-hydroxy-5-carboxylate:NAD+ oxidoreductase (EC 1.5.1.-, 1.5.1.12), encoded by LD85_0429.
- H2O + L-4-hydroxyglutamate semialdehyde + NAD(+) ⇌ 2 H(+) + NADH(2-) + 4-hydroxy-L-glutamate(1-) in the intracellular. L-erythro-4-Hydroxyglutamate:NAD+ oxidoreductase (EC 1.5.1.12, 1.5.99.8), encoded by LD85_0429.
- H2O + 4-ammoniobutanal + NAD(+) ⇌ 2 H(+) + NADH(2-) + 4-aminobutanoate in the intracellular. 4-aminobutanal:NAD+ 1-oxidoreductase (EC 1.2.1.-, 1.2.1.19, 1.2.1.3), encoded by LD85_2520.
- H2O + 4-ammoniobutanal + NADP(+) ⇌ 2 H(+) + 4-aminobutanoate + NADPH in the intracellular. 4-Aminobutyraldehyde:NAD+ oxidoreductase (EC 1.2.1.3), encoded by LD85_2520.
- 2 H(+) + NADH(2-) + 4-acetamidobutanoate ⇌ 4-acetamidobutanal + H2O + NAD(+) in the intracellular. N4-Acetylaminobutanal:NAD+ oxidoreductase (EC 1.2.1.3), encoded by LD85_2520 or MetaCyc_GHS5_425_MONOMER or MetaCyc_GHS5_1128_MONOMER or MetaCyc_GHS5_2445_MONOMER or MetaCyc_GHS5_2532_MONOMER.
- 2 H(+) + NADH(2-) + N-(3-carboxylatopropanoyl)-L-glutamate(3-) ⇌ N-succinyl-L-glutamic 5-semialdehyde(2-) + H2O + NAD(+) in the intracellular. N-succinyl-L-glutamate 5-semialdehyde:NAD+ oxidoreductase (EC 1.2.1.71), encoded by MetaCyc_GHS5_425_MONOMER or MetaCyc_GHS5_1128_MONOMER or MetaCyc_GHS5_2445_MONOMER or MetaCyc_GHS5_2532_MONOMER.
- H(+) + 2 H2O + 2 L-citrulline zwitterion + 2 nitric oxide + NADP(+) ⇌ 2 H(+) + 2 N(omega)-hydroxyarginine + 2 dioxygen + NADPH in the intracellular. N-(omega)-Hydroxyarginine,NADPH:oxygen oxidoreductase (nitric-oxide-forming) (EC 1.14.13.165, 1.14.13.39), encoded by MetaCyc_GHS5_2498_MONOMER.
- ATP + N-acetyl-L-glutamate(2-) ⇌ N-acetyl-L-gamma-glutamyl phosphate(3-) + ADP in the intracellular. ATP:N-acetyl-L-glutamate 5-phosphotransferase (EC 2.7.2.8), encoded by LD85_2244 or MetaCyc_GHS5_2253_MONOMER.
- creatinine + H2O ⇌ creatine zwitterion in the intracellular. Creatinine amidohydrolase (EC 3.5.2.10), encoded by LD85_2775 or MetaCyc_GHS5_2776_MONOMER.